The Consensus Genome-Scale Metabolic Model of Yeast (hongzhonglu/digital_cell_course): Pentose phosphate pathway
Organism: Saccharomyces cerevisiae S288C
14 reactions and 20 genes.

1. phosphoglucomutase (r_0888), EC 5.4.2.2
   D-glucose 6-phosphate <-> D-glucose 1-phosphate  (cytoplasm)
   Genes: PGM2 or PGM1
   Evidence: PMID 18042468, 8119301

2. phosphopentomutase (r_0907), EC 5.4.2.2, 5.4.2.7
   alpha-D-ribose 1-phosphate(2-) <-> ribose-5-phosphate  (cytoplasm)
   Genes: PGM1 or PGM2 or PRM15

3. phosphoribosylpyrophosphate synthetase (r_0916), EC 2.7.6.1
   ATP + ribose-5-phosphate -> AMP + H+ + PRPP  (cytoplasm)
   Genes: (PRS1 and PRS2) or (PRS1 and PRS3) or (PRS1 and PRS4) or (PRS2 and PRS5) or (PRS4 and PRS5)
   Evidence: PMID 10212224

4. ribose-5-phosphate isomerase (r_0982), EC 5.3.1.6
   D-ribulose 5-phosphate <-> ribose-5-phosphate  (cytoplasm)
   Genes: RKI1
   Evidence: PMID 9763699

5. transketolase 1 (r_1049), EC 2.2.1.1
   D-xylulose 5-phosphate + ribose-5-phosphate <-> glyceraldehyde 3-phosphate + sedoheptulose 7-phosphate  (cytoplasm)
   Genes: TKL2 or TKL1
   Evidence: PMID 8268320

6. transaldolase (r_1048), EC 2.2.1.2
   glyceraldehyde 3-phosphate + sedoheptulose 7-phosphate <-> D-erythrose 4-phosphate + D-fructose 6-phosphate  (cytoplasm)
   Genes: NQM1 or TAL1
   Evidence: PMID 8300619

7. transketolase 2 (r_1050), EC 2.2.1.1
   D-erythrose 4-phosphate + D-xylulose 5-phosphate <-> D-fructose 6-phosphate + glyceraldehyde 3-phosphate  (cytoplasm)
   Genes: TKL2 or TKL1

8. D-Gluconate:NADP+ 5-oxidoreductase (r_4384), EC 1.1.1.-, 1.1.1.69
   H+ + NADPH + 5-dehydro-D-gluconate -> NADP(+) + D-gluconate  (cytoplasm)
   Note: added after the Biolog update (PR #149); rhea:23936;5-dehydro-D-gluconate_C Source

9. glucose 6-phosphate dehydrogenase (r_0466), EC 1.1.1.49
   D-glucose 6-phosphate + NADP(+) -> 6-O-phosphono-D-glucono-1,5-lactone + H+ + NADPH  (cytoplasm)
   Genes: ZWF1
   Evidence: PMID 2269430

10. 6-phosphogluconolactonase (r_0091), EC 3.1.1.31
   6-O-phosphono-D-glucono-1,5-lactone + H2O -> 6-phospho-D-gluconate + H+  (cytoplasm)
   Genes: SOL4 or SOL3
   Evidence: PMID 14454532

11. phosphogluconate dehydrogenase (r_0889), EC 1.1.1.44
   6-phospho-D-gluconate + NADP(+) -> CO2 + D-ribulose 5-phosphate + NADPH  (cytoplasm)
   Genes: GND2 or GND1
   Evidence: PMID 24626

12. ribulose 5-phosphate 3-epimerase (r_0984), EC 5.1.3.1
   D-ribulose 5-phosphate <-> D-xylulose 5-phosphate  (cytoplasm)
   Genes: RPE1
   Evidence: PMID 9032985

13. ATP:D-Gluconate 6-phosphotransferase (r_4232), EC 2.7.1.12
   ATP + D-gluconate <-> 6-phospho-D-gluconate + ADP + H+  (cytoplasm)
   Genes: YDR248C
   Note: added after new annotation (PR #142)

14. 6-phosphogluconate phosphatase (r_4567), EC 3.1.3.-, 3.1.3.2, 3.1.3.29
   6-phospho-D-gluconate + H2O -> phosphate + D-gluconate  (cytoplasm)
   Note: metabolites observed in metabolomics data (PR #156) | model.S(610,3928) curated (PR #222)